Sphingoglycolipid metabolism in Saccharomyces cerevisiae S288C
Subsystem of The Consensus Genome-Scale Metabolic Model of Yeast (hongzhonglu/digital_cell_course), a genome-scale metabolic model of Saccharomyces cerevisiae S288C. It holds 80 reactions and 2 genes.

reaction | equation | compartment | EC | gene rule | PMID
IPC synthase (PI (1-16:0, 2-16:1) ceramide-1 (C24)) | ceramide-1 (C24) [Golgi] + 1-phosphatidyl-1D-myo-inositol (1-16:0, 2-16:1) [Golgi membrane] → inositol-P-ceramide A (C24) [Golgi] + diglyceride (1-16:0, 2-16:1) [Golgi membrane] | several | 2.-.-.- | KEI1 [YDR367W] and AUR1 [YKL004W] | 18296751, 9092515
IPC synthase (PI (1-16:1, 2-16:1) ceramide-1 (C24)) | ceramide-1 (C24) [Golgi] + 1-phosphatidyl-1D-myo-inositol (1-16:1, 2-16:1) [Golgi membrane] → inositol-P-ceramide A (C24) [Golgi] + diglyceride (1-16:1, 2-16:1) [Golgi membrane] | several | 2.-.-.- | KEI1 [YDR367W] and AUR1 [YKL004W] | 18296751, 9092515
IPC synthase (PI (1-18:0, 2-16:1) ceramide-1 (C24)) | ceramide-1 (C24) [Golgi] + 1-phosphatidyl-1D-myo-inositol (1-18:0, 2-16:1) [Golgi membrane] → inositol-P-ceramide A (C24) [Golgi] + diglyceride (1-18:0, 2-16:1) [Golgi membrane] | several | 2.-.-.- | KEI1 [YDR367W] and AUR1 [YKL004W] | 18296751, 9092515
IPC synthase (PI (1-18:1, 2-16:1) ceramide-1 (C24)) | ceramide-1 (C24) [Golgi] + 1-phosphatidyl-1D-myo-inositol (1-18:1, 2-16:1) [Golgi membrane] → inositol-P-ceramide A (C24) [Golgi] + diglyceride (1-18:1, 2-16:1) [Golgi membrane] | several | 2.-.-.- | KEI1 [YDR367W] and AUR1 [YKL004W] | 18296751, 9092515
IPC synthase (PI (1-16:0, 2-18:1) ceramide-1 (C24)) | ceramide-1 (C24) [Golgi] + 1-phosphatidyl-1D-myo-inositol (1-16:0, 2-18:1) [Golgi membrane] → inositol-P-ceramide A (C24) [Golgi] + diglyceride (1-16:0, 2-18:1) [Golgi membrane] | several | 2.-.-.- | KEI1 [YDR367W] and AUR1 [YKL004W] | 18296751, 9092515
IPC synthase (PI (1-16:1, 2-18:1) ceramide-1 (C24)) | ceramide-1 (C24) [Golgi] + 1-phosphatidyl-1D-myo-inositol (1-16:1, 2-18:1) [Golgi membrane] → inositol-P-ceramide A (C24) [Golgi] + diglyceride (1-16:1, 2-18:1) [Golgi membrane] | several | 2.-.-.- | KEI1 [YDR367W] and AUR1 [YKL004W] | 18296751, 9092515
IPC synthase (PI (1-18:0, 2-18:1) ceramide-1 (C24)) | ceramide-1 (C24) [Golgi] + 1-phosphatidyl-1D-myo-inositol (1-18:0, 2-18:1) [Golgi membrane] → inositol-P-ceramide A (C24) [Golgi] + diglyceride (1-18:0, 2-18:1) [Golgi membrane] | several | 2.-.-.- | KEI1 [YDR367W] and AUR1 [YKL004W] | 18296751, 9092515
IPC synthase (PI (1-18:1, 2-18:1) ceramide-1 (C24)) | ceramide-1 (C24) [Golgi] + 1-phosphatidyl-1D-myo-inositol (1-18:1, 2-18:1) [Golgi membrane] → inositol-P-ceramide A (C24) [Golgi] + diglyceride (1-18:1, 2-18:1) [Golgi membrane] | several | 2.-.-.- | KEI1 [YDR367W] and AUR1 [YKL004W] | 18296751, 9092515
IPC synthase (PI (1-16:0, 2-16:1) ceramide-1 (C26)) | ceramide-1 (C26) [Golgi] + 1-phosphatidyl-1D-myo-inositol (1-16:0, 2-16:1) [Golgi membrane] → inositol-P-ceramide A (C26) [Golgi] + diglyceride (1-16:0, 2-16:1) [Golgi membrane] | several | 2.-.-.- | KEI1 [YDR367W] and AUR1 [YKL004W] | 18296751, 9092515
IPC synthase (PI (1-16:1, 2-16:1) ceramide-1 (C26)) | ceramide-1 (C26) [Golgi] + 1-phosphatidyl-1D-myo-inositol (1-16:1, 2-16:1) [Golgi membrane] → inositol-P-ceramide A (C26) [Golgi] + diglyceride (1-16:1, 2-16:1) [Golgi membrane] | several | 2.-.-.- | KEI1 [YDR367W] and AUR1 [YKL004W] | 18296751, 9092515
IPC synthase (PI (1-18:0, 2-16:1) ceramide-1 (C26)) | ceramide-1 (C26) [Golgi] + 1-phosphatidyl-1D-myo-inositol (1-18:0, 2-16:1) [Golgi membrane] → inositol-P-ceramide A (C26) [Golgi] + diglyceride (1-18:0, 2-16:1) [Golgi membrane] | several | 2.-.-.- | KEI1 [YDR367W] and AUR1 [YKL004W] | 18296751, 9092515
IPC synthase (PI (1-18:1, 2-16:1) ceramide-1 (C26)) | ceramide-1 (C26) [Golgi] + 1-phosphatidyl-1D-myo-inositol (1-18:1, 2-16:1) [Golgi membrane] → inositol-P-ceramide A (C26) [Golgi] + diglyceride (1-18:1, 2-16:1) [Golgi membrane] | several | 2.-.-.- | KEI1 [YDR367W] and AUR1 [YKL004W] | 18296751, 9092515
IPC synthase (PI (1-16:0, 2-18:1) ceramide-1 (C26)) | ceramide-1 (C26) [Golgi] + 1-phosphatidyl-1D-myo-inositol (1-16:0, 2-18:1) [Golgi membrane] → inositol-P-ceramide A (C26) [Golgi] + diglyceride (1-16:0, 2-18:1) [Golgi membrane] | several | 2.-.-.- | KEI1 [YDR367W] and AUR1 [YKL004W] | 18296751, 9092515
IPC synthase (PI (1-16:1, 2-18:1) ceramide-1 (C26)) | ceramide-1 (C26) [Golgi] + 1-phosphatidyl-1D-myo-inositol (1-16:1, 2-18:1) [Golgi membrane] → inositol-P-ceramide A (C26) [Golgi] + diglyceride (1-16:1, 2-18:1) [Golgi membrane] | several | 2.-.-.- | KEI1 [YDR367W] and AUR1 [YKL004W] | 18296751, 9092515
IPC synthase (PI (1-18:0, 2-18:1) ceramide-1 (C26)) | ceramide-1 (C26) [Golgi] + 1-phosphatidyl-1D-myo-inositol (1-18:0, 2-18:1) [Golgi membrane] → inositol-P-ceramide A (C26) [Golgi] + diglyceride (1-18:0, 2-18:1) [Golgi membrane] | several | 2.-.-.- | KEI1 [YDR367W] and AUR1 [YKL004W] | 18296751, 9092515
IPC synthase (PI (1-18:1, 2-18:1) ceramide-1 (C26)) | ceramide-1 (C26) [Golgi] + 1-phosphatidyl-1D-myo-inositol (1-18:1, 2-18:1) [Golgi membrane] → inositol-P-ceramide A (C26) [Golgi] + diglyceride (1-18:1, 2-18:1) [Golgi membrane] | several | 2.-.-.- | KEI1 [YDR367W] and AUR1 [YKL004W] | 18296751, 9092515
IPC synthase (PI (1-16:0, 2-16:1) ceramide-2' (C24)) | ceramide-2' (C24) [Golgi] + 1-phosphatidyl-1D-myo-inositol (1-16:0, 2-16:1) [Golgi membrane] → inositol-P-ceramide B' (C24) [Golgi] + diglyceride (1-16:0, 2-16:1) [Golgi membrane] | several | 2.-.-.- | KEI1 [YDR367W] and AUR1 [YKL004W] | 18296751, 9092515
IPC synthase (PI (1-16:1, 2-16:1) ceramide-2' (C24)) | ceramide-2' (C24) [Golgi] + 1-phosphatidyl-1D-myo-inositol (1-16:1, 2-16:1) [Golgi membrane] → inositol-P-ceramide B' (C24) [Golgi] + diglyceride (1-16:1, 2-16:1) [Golgi membrane] | several | 2.-.-.- | KEI1 [YDR367W] and AUR1 [YKL004W] | 18296751, 9092515
IPC synthase (PI (1-18:0, 2-16:1) ceramide-2' (C24)) | ceramide-2' (C24) [Golgi] + 1-phosphatidyl-1D-myo-inositol (1-18:0, 2-16:1) [Golgi membrane] → inositol-P-ceramide B' (C24) [Golgi] + diglyceride (1-18:0, 2-16:1) [Golgi membrane] | several | 2.-.-.- | KEI1 [YDR367W] and AUR1 [YKL004W] | 18296751, 9092515
IPC synthase (PI (1-18:1, 2-16:1) ceramide-2' (C24)) | ceramide-2' (C24) [Golgi] + 1-phosphatidyl-1D-myo-inositol (1-18:1, 2-16:1) [Golgi membrane] → inositol-P-ceramide B' (C24) [Golgi] + diglyceride (1-18:1, 2-16:1) [Golgi membrane] | several | 2.-.-.- | KEI1 [YDR367W] and AUR1 [YKL004W] | 18296751, 9092515
IPC synthase (PI (1-16:0, 2-18:1) ceramide-2' (C24)) | ceramide-2' (C24) [Golgi] + 1-phosphatidyl-1D-myo-inositol (1-16:0, 2-18:1) [Golgi membrane] → inositol-P-ceramide B' (C24) [Golgi] + diglyceride (1-16:0, 2-18:1) [Golgi membrane] | several | 2.-.-.- | KEI1 [YDR367W] and AUR1 [YKL004W] | 18296751, 9092515
IPC synthase (PI (1-16:1, 2-18:1) ceramide-2' (C24)) | ceramide-2' (C24) [Golgi] + 1-phosphatidyl-1D-myo-inositol (1-16:1, 2-18:1) [Golgi membrane] → inositol-P-ceramide B' (C24) [Golgi] + diglyceride (1-16:1, 2-18:1) [Golgi membrane] | several | 2.-.-.- | KEI1 [YDR367W] and AUR1 [YKL004W] | 18296751, 9092515
IPC synthase (PI (1-18:0, 2-18:1) ceramide-2' (C24)) | ceramide-2' (C24) [Golgi] + 1-phosphatidyl-1D-myo-inositol (1-18:0, 2-18:1) [Golgi membrane] → inositol-P-ceramide B' (C24) [Golgi] + diglyceride (1-18:0, 2-18:1) [Golgi membrane] | several | 2.-.-.- | KEI1 [YDR367W] and AUR1 [YKL004W] | 18296751, 9092515
IPC synthase (PI (1-18:1, 2-18:1) ceramide-2' (C24)) | ceramide-2' (C24) [Golgi] + 1-phosphatidyl-1D-myo-inositol (1-18:1, 2-18:1) [Golgi membrane] → inositol-P-ceramide B' (C24) [Golgi] + diglyceride (1-18:1, 2-18:1) [Golgi membrane] | several | 2.-.-.- | KEI1 [YDR367W] and AUR1 [YKL004W] | 18296751, 9092515
IPC synthase (PI (1-16:0, 2-16:1) ceramide-2' (C26)) | ceramide-2' (C26) [Golgi] + 1-phosphatidyl-1D-myo-inositol (1-16:0, 2-16:1) [Golgi membrane] → inositol-P-ceramide B' (C26) [Golgi] + diglyceride (1-16:0, 2-16:1) [Golgi membrane] | several | 2.-.-.- | KEI1 [YDR367W] and AUR1 [YKL004W] | 18296751, 9092515
IPC synthase (PI (1-16:1, 2-16:1) ceramide-2' (C26)) | ceramide-2' (C26) [Golgi] + 1-phosphatidyl-1D-myo-inositol (1-16:1, 2-16:1) [Golgi membrane] → inositol-P-ceramide B' (C26) [Golgi] + diglyceride (1-16:1, 2-16:1) [Golgi membrane] | several | 2.-.-.- | KEI1 [YDR367W] and AUR1 [YKL004W] | 18296751, 9092515
IPC synthase (PI (1-18:0, 2-16:1) ceramide-2' (C26)) | ceramide-2' (C26) [Golgi] + 1-phosphatidyl-1D-myo-inositol (1-18:0, 2-16:1) [Golgi membrane] → inositol-P-ceramide B' (C26) [Golgi] + diglyceride (1-18:0, 2-16:1) [Golgi membrane] | several | 2.-.-.- | KEI1 [YDR367W] and AUR1 [YKL004W] | 18296751, 9092515
IPC synthase (PI (1-18:1, 2-16:1) ceramide-2' (C26)) | ceramide-2' (C26) [Golgi] + 1-phosphatidyl-1D-myo-inositol (1-18:1, 2-16:1) [Golgi membrane] → inositol-P-ceramide B' (C26) [Golgi] + diglyceride (1-18:1, 2-16:1) [Golgi membrane] | several | 2.-.-.- | KEI1 [YDR367W] and AUR1 [YKL004W] | 18296751, 9092515
IPC synthase (PI (1-16:0, 2-18:1) ceramide-2' (C26)) | ceramide-2' (C26) [Golgi] + 1-phosphatidyl-1D-myo-inositol (1-16:0, 2-18:1) [Golgi membrane] → inositol-P-ceramide B' (C26) [Golgi] + diglyceride (1-16:0, 2-18:1) [Golgi membrane] | several | 2.-.-.- | KEI1 [YDR367W] and AUR1 [YKL004W] | 18296751, 9092515
IPC synthase (PI (1-16:1, 2-18:1) ceramide-2' (C26)) | ceramide-2' (C26) [Golgi] + 1-phosphatidyl-1D-myo-inositol (1-16:1, 2-18:1) [Golgi membrane] → inositol-P-ceramide B' (C26) [Golgi] + diglyceride (1-16:1, 2-18:1) [Golgi membrane] | several | 2.-.-.- | KEI1 [YDR367W] and AUR1 [YKL004W] | 18296751, 9092515
IPC synthase (PI (1-18:0, 2-18:1) ceramide-2' (C26)) | ceramide-2' (C26) [Golgi] + 1-phosphatidyl-1D-myo-inositol (1-18:0, 2-18:1) [Golgi membrane] → inositol-P-ceramide B' (C26) [Golgi] + diglyceride (1-18:0, 2-18:1) [Golgi membrane] | several | 2.-.-.- | KEI1 [YDR367W] and AUR1 [YKL004W] | 18296751, 9092515
IPC synthase (PI (1-18:1, 2-18:1) ceramide-2' (C26)) | ceramide-2' (C26) [Golgi] + 1-phosphatidyl-1D-myo-inositol (1-18:1, 2-18:1) [Golgi membrane] → inositol-P-ceramide B' (C26) [Golgi] + diglyceride (1-18:1, 2-18:1) [Golgi membrane] | several | 2.-.-.- | KEI1 [YDR367W] and AUR1 [YKL004W] | 18296751, 9092515
IPC synthase (PI (1-16:0, 2-16:1) ceramide-2 (C24)) | ceramide-2 (C24) [Golgi] + 1-phosphatidyl-1D-myo-inositol (1-16:0, 2-16:1) [Golgi membrane] → inositol-P-ceramide B (C24) [Golgi] + diglyceride (1-16:0, 2-16:1) [Golgi membrane] | several | 2.-.-.- | KEI1 [YDR367W] and AUR1 [YKL004W] | 18296751, 9092515
IPC synthase (PI (1-16:1, 2-16:1) ceramide-2 (C24)) | ceramide-2 (C24) [Golgi] + 1-phosphatidyl-1D-myo-inositol (1-16:1, 2-16:1) [Golgi membrane] → inositol-P-ceramide B (C24) [Golgi] + diglyceride (1-16:1, 2-16:1) [Golgi membrane] | several | 2.-.-.- | KEI1 [YDR367W] and AUR1 [YKL004W] | 18296751, 9092515
IPC synthase (PI (1-18:0, 2-16:1) ceramide-2 (C24)) | ceramide-2 (C24) [Golgi] + 1-phosphatidyl-1D-myo-inositol (1-18:0, 2-16:1) [Golgi membrane] → inositol-P-ceramide B (C24) [Golgi] + diglyceride (1-18:0, 2-16:1) [Golgi membrane] | several | 2.-.-.- | KEI1 [YDR367W] and AUR1 [YKL004W] | 18296751, 9092515
IPC synthase (PI (1-18:1, 2-16:1) ceramide-2 (C24)) | ceramide-2 (C24) [Golgi] + 1-phosphatidyl-1D-myo-inositol (1-18:1, 2-16:1) [Golgi membrane] → inositol-P-ceramide B (C24) [Golgi] + diglyceride (1-18:1, 2-16:1) [Golgi membrane] | several | 2.-.-.- | KEI1 [YDR367W] and AUR1 [YKL004W] | 18296751, 9092515
IPC synthase (PI (1-16:0, 2-18:1) ceramide-2 (C24)) | ceramide-2 (C24) [Golgi] + 1-phosphatidyl-1D-myo-inositol (1-16:0, 2-18:1) [Golgi membrane] → inositol-P-ceramide B (C24) [Golgi] + diglyceride (1-16:0, 2-18:1) [Golgi membrane] | several | 2.-.-.- | KEI1 [YDR367W] and AUR1 [YKL004W] | 18296751, 9092515
IPC synthase (PI (1-16:1, 2-18:1) ceramide-2 (C24)) | ceramide-2 (C24) [Golgi] + 1-phosphatidyl-1D-myo-inositol (1-16:1, 2-18:1) [Golgi membrane] → inositol-P-ceramide B (C24) [Golgi] + diglyceride (1-16:1, 2-18:1) [Golgi membrane] | several | 2.-.-.- | KEI1 [YDR367W] and AUR1 [YKL004W] | 18296751, 9092515
IPC synthase (PI (1-18:0, 2-18:1) ceramide-2 (C24)) | ceramide-2 (C24) [Golgi] + 1-phosphatidyl-1D-myo-inositol (1-18:0, 2-18:1) [Golgi membrane] → inositol-P-ceramide B (C24) [Golgi] + diglyceride (1-18:0, 2-18:1) [Golgi membrane] | several | 2.-.-.- | KEI1 [YDR367W] and AUR1 [YKL004W] | 18296751, 9092515
IPC synthase (PI (1-18:1, 2-18:1) ceramide-2 (C24)) | ceramide-2 (C24) [Golgi] + 1-phosphatidyl-1D-myo-inositol (1-18:1, 2-18:1) [Golgi membrane] → inositol-P-ceramide B (C24) [Golgi] + diglyceride (1-18:1, 2-18:1) [Golgi membrane] | several | 2.-.-.- | KEI1 [YDR367W] and AUR1 [YKL004W] | 18296751, 9092515
IPC synthase (PI (1-16:0, 2-16:1) ceramide-2 (C26)) | ceramide-2 (C26) [Golgi] + 1-phosphatidyl-1D-myo-inositol (1-16:0, 2-16:1) [Golgi membrane] → inositol-P-ceramide B (C26) [Golgi] + diglyceride (1-16:0, 2-16:1) [Golgi membrane] | several | 2.-.-.- | KEI1 [YDR367W] and AUR1 [YKL004W] | 18296751, 9092515
IPC synthase (PI (1-16:1, 2-16:1) ceramide-2 (C26)) | ceramide-2 (C26) [Golgi] + 1-phosphatidyl-1D-myo-inositol (1-16:1, 2-16:1) [Golgi membrane] → inositol-P-ceramide B (C26) [Golgi] + diglyceride (1-16:1, 2-16:1) [Golgi membrane] | several | 2.-.-.- | KEI1 [YDR367W] and AUR1 [YKL004W] | 18296751, 9092515
IPC synthase (PI (1-18:0, 2-16:1) ceramide-2 (C26)) | ceramide-2 (C26) [Golgi] + 1-phosphatidyl-1D-myo-inositol (1-18:0, 2-16:1) [Golgi membrane] → inositol-P-ceramide B (C26) [Golgi] + diglyceride (1-18:0, 2-16:1) [Golgi membrane] | several | 2.-.-.- | KEI1 [YDR367W] and AUR1 [YKL004W] | 18296751, 9092515
IPC synthase (PI (1-18:1, 2-16:1) ceramide-2 (C26)) | ceramide-2 (C26) [Golgi] + 1-phosphatidyl-1D-myo-inositol (1-18:1, 2-16:1) [Golgi membrane] → inositol-P-ceramide B (C26) [Golgi] + diglyceride (1-18:1, 2-16:1) [Golgi membrane] | several | 2.-.-.- | KEI1 [YDR367W] and AUR1 [YKL004W] | 18296751, 9092515
IPC synthase (PI (1-16:0, 2-18:1) ceramide-2 (C26)) | ceramide-2 (C26) [Golgi] + 1-phosphatidyl-1D-myo-inositol (1-16:0, 2-18:1) [Golgi membrane] → inositol-P-ceramide B (C26) [Golgi] + diglyceride (1-16:0, 2-18:1) [Golgi membrane] | several | 2.-.-.- | KEI1 [YDR367W] and AUR1 [YKL004W] | 18296751, 9092515
IPC synthase (PI (1-16:1, 2-18:1) ceramide-2 (C26)) | ceramide-2 (C26) [Golgi] + 1-phosphatidyl-1D-myo-inositol (1-16:1, 2-18:1) [Golgi membrane] → inositol-P-ceramide B (C26) [Golgi] + diglyceride (1-16:1, 2-18:1) [Golgi membrane] | several | 2.-.-.- | KEI1 [YDR367W] and AUR1 [YKL004W] | 18296751, 9092515
IPC synthase (PI (1-18:0, 2-18:1) ceramide-2 (C26)) | ceramide-2 (C26) [Golgi] + 1-phosphatidyl-1D-myo-inositol (1-18:0, 2-18:1) [Golgi membrane] → inositol-P-ceramide B (C26) [Golgi] + diglyceride (1-18:0, 2-18:1) [Golgi membrane] | several | 2.-.-.- | KEI1 [YDR367W] and AUR1 [YKL004W] | 18296751, 9092515
IPC synthase (PI (1-18:1, 2-18:1) ceramide-2 (C26)) | ceramide-2 (C26) [Golgi] + 1-phosphatidyl-1D-myo-inositol (1-18:1, 2-18:1) [Golgi membrane] → inositol-P-ceramide B (C26) [Golgi] + diglyceride (1-18:1, 2-18:1) [Golgi membrane] | several | 2.-.-.- | KEI1 [YDR367W] and AUR1 [YKL004W] | 18296751, 9092515
IPC synthase (PI (1-16:0, 2-16:1) ceramide-3 (C24)) | ceramide-3 (C24) [Golgi] + 1-phosphatidyl-1D-myo-inositol (1-16:0, 2-16:1) [Golgi membrane] → inositol-P-ceramide C (C24) [Golgi] + diglyceride (1-16:0, 2-16:1) [Golgi membrane] | several | 2.-.-.- | KEI1 [YDR367W] and AUR1 [YKL004W] | 18296751, 9092515
IPC synthase (PI (1-16:1, 2-16:1) ceramide-3 (C24)) | ceramide-3 (C24) [Golgi] + 1-phosphatidyl-1D-myo-inositol (1-16:1, 2-16:1) [Golgi membrane] → inositol-P-ceramide C (C24) [Golgi] + diglyceride (1-16:1, 2-16:1) [Golgi membrane] | several | 2.-.-.- | KEI1 [YDR367W] and AUR1 [YKL004W] | 18296751, 9092515
IPC synthase (PI (1-18:0, 2-16:1) ceramide-3 (C24)) | ceramide-3 (C24) [Golgi] + 1-phosphatidyl-1D-myo-inositol (1-18:0, 2-16:1) [Golgi membrane] → inositol-P-ceramide C (C24) [Golgi] + diglyceride (1-18:0, 2-16:1) [Golgi membrane] | several | 2.-.-.- | KEI1 [YDR367W] and AUR1 [YKL004W] | 18296751, 9092515
IPC synthase (PI (1-18:1, 2-16:1) ceramide-3 (C24)) | ceramide-3 (C24) [Golgi] + 1-phosphatidyl-1D-myo-inositol (1-18:1, 2-16:1) [Golgi membrane] → inositol-P-ceramide C (C24) [Golgi] + diglyceride (1-18:1, 2-16:1) [Golgi membrane] | several | 2.-.-.- | KEI1 [YDR367W] and AUR1 [YKL004W] | 18296751, 9092515
IPC synthase (PI (1-16:0, 2-18:1) ceramide-3 (C24)) | ceramide-3 (C24) [Golgi] + 1-phosphatidyl-1D-myo-inositol (1-16:0, 2-18:1) [Golgi membrane] → inositol-P-ceramide C (C24) [Golgi] + diglyceride (1-16:0, 2-18:1) [Golgi membrane] | several | 2.-.-.- | KEI1 [YDR367W] and AUR1 [YKL004W] | 18296751, 9092515
IPC synthase (PI (1-16:1, 2-18:1) ceramide-3 (C24)) | ceramide-3 (C24) [Golgi] + 1-phosphatidyl-1D-myo-inositol (1-16:1, 2-18:1) [Golgi membrane] → inositol-P-ceramide C (C24) [Golgi] + diglyceride (1-16:1, 2-18:1) [Golgi membrane] | several | 2.-.-.- | KEI1 [YDR367W] and AUR1 [YKL004W] | 18296751, 9092515
IPC synthase (PI (1-18:0, 2-18:1) ceramide-3 (C24)) | ceramide-3 (C24) [Golgi] + 1-phosphatidyl-1D-myo-inositol (1-18:0, 2-18:1) [Golgi membrane] → inositol-P-ceramide C (C24) [Golgi] + diglyceride (1-18:0, 2-18:1) [Golgi membrane] | several | 2.-.-.- | KEI1 [YDR367W] and AUR1 [YKL004W] | 18296751, 9092515
IPC synthase (PI (1-18:1, 2-18:1) ceramide-3 (C24)) | ceramide-3 (C24) [Golgi] + 1-phosphatidyl-1D-myo-inositol (1-18:1, 2-18:1) [Golgi membrane] → inositol-P-ceramide C (C24) [Golgi] + diglyceride (1-18:1, 2-18:1) [Golgi membrane] | several | 2.-.-.- | KEI1 [YDR367W] and AUR1 [YKL004W] | 18296751, 9092515
IPC synthase (PI (1-16:0, 2-16:1) ceramide-3 (C26)) | ceramide-3 (C26) [Golgi] + 1-phosphatidyl-1D-myo-inositol (1-16:0, 2-16:1) [Golgi membrane] → inositol-P-ceramide C (C26) [Golgi] + diglyceride (1-16:0, 2-16:1) [Golgi membrane] | several | 2.-.-.- | KEI1 [YDR367W] and AUR1 [YKL004W] | 18296751, 9092515
IPC synthase (PI (1-16:1, 2-16:1) ceramide-3 (C26)) | ceramide-3 (C26) [Golgi] + 1-phosphatidyl-1D-myo-inositol (1-16:1, 2-16:1) [Golgi membrane] → inositol-P-ceramide C (C26) [Golgi] + diglyceride (1-16:1, 2-16:1) [Golgi membrane] | several | 2.-.-.- | KEI1 [YDR367W] and AUR1 [YKL004W] | 18296751, 9092515
IPC synthase (PI (1-18:0, 2-16:1) ceramide-3 (C26)) | ceramide-3 (C26) [Golgi] + 1-phosphatidyl-1D-myo-inositol (1-18:0, 2-16:1) [Golgi membrane] → inositol-P-ceramide C (C26) [Golgi] + diglyceride (1-18:0, 2-16:1) [Golgi membrane] | several | 2.-.-.- | KEI1 [YDR367W] and AUR1 [YKL004W] | 18296751, 9092515
IPC synthase (PI (1-18:1, 2-16:1) ceramide-3 (C26)) | ceramide-3 (C26) [Golgi] + 1-phosphatidyl-1D-myo-inositol (1-18:1, 2-16:1) [Golgi membrane] → inositol-P-ceramide C (C26) [Golgi] + diglyceride (1-18:1, 2-16:1) [Golgi membrane] | several | 2.-.-.- | KEI1 [YDR367W] and AUR1 [YKL004W] | 18296751, 9092515
IPC synthase (PI (1-16:0, 2-18:1) ceramide-3 (C26)) | ceramide-3 (C26) [Golgi] + 1-phosphatidyl-1D-myo-inositol (1-16:0, 2-18:1) [Golgi membrane] → inositol-P-ceramide C (C26) [Golgi] + diglyceride (1-16:0, 2-18:1) [Golgi membrane] | several | 2.-.-.- | KEI1 [YDR367W] and AUR1 [YKL004W] | 18296751, 9092515
IPC synthase (PI (1-16:1, 2-18:1) ceramide-3 (C26)) | ceramide-3 (C26) [Golgi] + 1-phosphatidyl-1D-myo-inositol (1-16:1, 2-18:1) [Golgi membrane] → inositol-P-ceramide C (C26) [Golgi] + diglyceride (1-16:1, 2-18:1) [Golgi membrane] | several | 2.-.-.- | KEI1 [YDR367W] and AUR1 [YKL004W] | 18296751, 9092515
IPC synthase (PI (1-18:0, 2-18:1) ceramide-3 (C26)) | ceramide-3 (C26) [Golgi] + 1-phosphatidyl-1D-myo-inositol (1-18:0, 2-18:1) [Golgi membrane] → inositol-P-ceramide C (C26) [Golgi] + diglyceride (1-18:0, 2-18:1) [Golgi membrane] | several | 2.-.-.- | KEI1 [YDR367W] and AUR1 [YKL004W] | 18296751, 9092515
IPC synthase (PI (1-18:1, 2-18:1) ceramide-3 (C26)) | ceramide-3 (C26) [Golgi] + 1-phosphatidyl-1D-myo-inositol (1-18:1, 2-18:1) [Golgi membrane] → inositol-P-ceramide C (C26) [Golgi] + diglyceride (1-18:1, 2-18:1) [Golgi membrane] | several | 2.-.-.- | KEI1 [YDR367W] and AUR1 [YKL004W] | 18296751, 9092515
IPC synthase (PI (1-16:0, 2-16:1) ceramide-4 (C24)) | ceramide-4 (C24) [Golgi] + 1-phosphatidyl-1D-myo-inositol (1-16:0, 2-16:1) [Golgi membrane] → inositol-P-ceramide D (C24) [Golgi] + diglyceride (1-16:0, 2-16:1) [Golgi membrane] | several | 2.-.-.- | KEI1 [YDR367W] and AUR1 [YKL004W] | 18296751, 9092515
IPC synthase (PI (1-16:1, 2-16:1) ceramide-4 (C24)) | ceramide-4 (C24) [Golgi] + 1-phosphatidyl-1D-myo-inositol (1-16:1, 2-16:1) [Golgi membrane] → inositol-P-ceramide D (C24) [Golgi] + diglyceride (1-16:1, 2-16:1) [Golgi membrane] | several | 2.-.-.- | KEI1 [YDR367W] and AUR1 [YKL004W] | 18296751, 9092515
IPC synthase (PI (1-18:0, 2-16:1) ceramide-4 (C24)) | ceramide-4 (C24) [Golgi] + 1-phosphatidyl-1D-myo-inositol (1-18:0, 2-16:1) [Golgi membrane] → inositol-P-ceramide D (C24) [Golgi] + diglyceride (1-18:0, 2-16:1) [Golgi membrane] | several | 2.-.-.- | KEI1 [YDR367W] and AUR1 [YKL004W] | 18296751, 9092515
IPC synthase (PI (1-18:1, 2-16:1) ceramide-4 (C24)) | ceramide-4 (C24) [Golgi] + 1-phosphatidyl-1D-myo-inositol (1-18:1, 2-16:1) [Golgi membrane] → inositol-P-ceramide D (C24) [Golgi] + diglyceride (1-18:1, 2-16:1) [Golgi membrane] | several | 2.-.-.- | KEI1 [YDR367W] and AUR1 [YKL004W] | 18296751, 9092515
IPC synthase (PI (1-16:0, 2-18:1) ceramide-4 (C24)) | ceramide-4 (C24) [Golgi] + 1-phosphatidyl-1D-myo-inositol (1-16:0, 2-18:1) [Golgi membrane] → inositol-P-ceramide D (C24) [Golgi] + diglyceride (1-16:0, 2-18:1) [Golgi membrane] | several | 2.-.-.- | KEI1 [YDR367W] and AUR1 [YKL004W] | 18296751, 9092515
IPC synthase (PI (1-16:1, 2-18:1) ceramide-4 (C24)) | ceramide-4 (C24) [Golgi] + 1-phosphatidyl-1D-myo-inositol (1-16:1, 2-18:1) [Golgi membrane] → inositol-P-ceramide D (C24) [Golgi] + diglyceride (1-16:1, 2-18:1) [Golgi membrane] | several | 2.-.-.- | KEI1 [YDR367W] and AUR1 [YKL004W] | 18296751, 9092515
IPC synthase (PI (1-18:0, 2-18:1) ceramide-4 (C24)) | ceramide-4 (C24) [Golgi] + 1-phosphatidyl-1D-myo-inositol (1-18:0, 2-18:1) [Golgi membrane] → inositol-P-ceramide D (C24) [Golgi] + diglyceride (1-18:0, 2-18:1) [Golgi membrane] | several | 2.-.-.- | KEI1 [YDR367W] and AUR1 [YKL004W] | 18296751, 9092515
IPC synthase (PI (1-18:1, 2-18:1) ceramide-4 (C24)) | ceramide-4 (C24) [Golgi] + 1-phosphatidyl-1D-myo-inositol (1-18:1, 2-18:1) [Golgi membrane] → inositol-P-ceramide D (C24) [Golgi] + diglyceride (1-18:1, 2-18:1) [Golgi membrane] | several | 2.-.-.- | KEI1 [YDR367W] and AUR1 [YKL004W] | 18296751, 9092515
IPC synthase (PI (1-16:0, 2-16:1) ceramide-4 (C26)) | ceramide-4 (C26) [Golgi] + 1-phosphatidyl-1D-myo-inositol (1-16:0, 2-16:1) [Golgi membrane] → inositol-P-ceramide D (C26) [Golgi] + diglyceride (1-16:0, 2-16:1) [Golgi membrane] | several | 2.-.-.- | KEI1 [YDR367W] and AUR1 [YKL004W] | 18296751, 9092515
IPC synthase (PI (1-16:1, 2-16:1) ceramide-4 (C26)) | ceramide-4 (C26) [Golgi] + 1-phosphatidyl-1D-myo-inositol (1-16:1, 2-16:1) [Golgi membrane] → inositol-P-ceramide D (C26) [Golgi] + diglyceride (1-16:1, 2-16:1) [Golgi membrane] | several | 2.-.-.- | KEI1 [YDR367W] and AUR1 [YKL004W] | 18296751, 9092515
IPC synthase (PI (1-18:0, 2-16:1) ceramide-4 (C26)) | ceramide-4 (C26) [Golgi] + 1-phosphatidyl-1D-myo-inositol (1-18:0, 2-16:1) [Golgi membrane] → inositol-P-ceramide D (C26) [Golgi] + diglyceride (1-18:0, 2-16:1) [Golgi membrane] | several | 2.-.-.- | KEI1 [YDR367W] and AUR1 [YKL004W] | 18296751, 9092515
IPC synthase (PI (1-18:1, 2-16:1) ceramide-4 (C26)) | ceramide-4 (C26) [Golgi] + 1-phosphatidyl-1D-myo-inositol (1-18:1, 2-16:1) [Golgi membrane] → inositol-P-ceramide D (C26) [Golgi] + diglyceride (1-18:1, 2-16:1) [Golgi membrane] | several | 2.-.-.- | KEI1 [YDR367W] and AUR1 [YKL004W] | 18296751, 9092515
IPC synthase (PI (1-16:0, 2-18:1) ceramide-4 (C26)) | ceramide-4 (C26) [Golgi] + 1-phosphatidyl-1D-myo-inositol (1-16:0, 2-18:1) [Golgi membrane] → inositol-P-ceramide D (C26) [Golgi] + diglyceride (1-16:0, 2-18:1) [Golgi membrane] | several | 2.-.-.- | KEI1 [YDR367W] and AUR1 [YKL004W] | 18296751, 9092515
IPC synthase (PI (1-16:1, 2-18:1) ceramide-4 (C26)) | ceramide-4 (C26) [Golgi] + 1-phosphatidyl-1D-myo-inositol (1-16:1, 2-18:1) [Golgi membrane] → inositol-P-ceramide D (C26) [Golgi] + diglyceride (1-16:1, 2-18:1) [Golgi membrane] | several | 2.-.-.- | KEI1 [YDR367W] and AUR1 [YKL004W] | 18296751, 9092515
IPC synthase (PI (1-18:0, 2-18:1) ceramide-4 (C26)) | ceramide-4 (C26) [Golgi] + 1-phosphatidyl-1D-myo-inositol (1-18:0, 2-18:1) [Golgi membrane] → inositol-P-ceramide D (C26) [Golgi] + diglyceride (1-18:0, 2-18:1) [Golgi membrane] | several | 2.-.-.- | KEI1 [YDR367W] and AUR1 [YKL004W] | 18296751, 9092515
IPC synthase (PI (1-18:1, 2-18:1) ceramide-4 (C26)) | ceramide-4 (C26) [Golgi] + 1-phosphatidyl-1D-myo-inositol (1-18:1, 2-18:1) [Golgi membrane] → inositol-P-ceramide D (C26) [Golgi] + diglyceride (1-18:1, 2-18:1) [Golgi membrane] | several | 2.-.-.- | KEI1 [YDR367W] and AUR1 [YKL004W] | 18296751, 9092515

Genes: KEI1, AUR1